One subsystem of al1.chip19-batch13.240401_constrained (YahyaFarooqi/AntiGEM), a genome-scale metabolic model of Bacillus subtilis subsp. subtilis str. 168: 3 reactions and 10 genes.
The model file names no subsystems; reactions are grouped by the subsystem or pathway that their identifiers have in BiGG, VMH, KEGG or MetaCyc, so a group may be only a fragment of its pathway.

reaction | equation | compartment | EC | gene rule | PMID
Cytochrome c reductase  menaquinol 7 3 protons | 2 Ferricytochrome c C42H50FeN8O6S2 [cytosol] + H+ [cytosol] + Menaquinol 7 [cytosol] => 2 Ferrocytochrome c C42H50FeN8O6S2 [cytosol] + 3 H+ [extracellular space] + Menaquinone 7 [cytosol] | several | - | qcrA [BSU22560] and qcrB [BSU22550] and qcrC [BSU22540] | -
Cytochrome c oxidase  He   2 | 2 Ferrocytochrome c C42H50FeN8O6S2 [cytosol] + 6 H+ [cytosol] + 0.5 O2 [cytosol] => 2 Ferricytochrome c C42H50FeN8O6S2 [cytosol] + H2O [cytosol] + 4 H+ [extracellular space] | several | 1.9.3.1 | ctaC [BSU14890] and ctaD [BSU14900] and ctaE [BSU14910] and ctaF [BSU14920] | -
NADH dehydrogenase  Menaquinone 7  no proton | H+ + Menaquinone 7 + NADH => Menaquinol 7 + NAD+ | cytosol | - | yutJ [BSU32200] or ndh [BSU12290] or yumB [BSU32100] | -

Genes: qcrA, qcrB, qcrC, ctaC, ctaD, ctaE, ctaF, yutJ, ndh, yumB

Subsystem: Membrane bioenergetics